Path2Models BMID000000140220: Phenylalanine, tyrosine and tryptophan biosynthesis
Organism: Chromobacterium violaceum (strain ATCC 12472 / DSM 30191 / JCM 1249 / NBRC 12614 / NCIMB 9131 / NCTC 9757)
32 reactions and 51 genes.
The model assigns no subsystems; reactions are grouped by the KEGG pathway of their KEGG reaction, so a group may be only a fragment of its pathway. Arrows are two-way because the pipeline did not curate directions.

- H2O + D-glyceraldehyde 3-phosphate + L-tryptophan zwitterion <=> L-serine + (1S,2R)-1-C-(indol-3-yl)glycerol 3-phosphate(2-) in the intracellular. L-serine hydro-lyase [adding 1-C-(indol-3-yl)glycerol 3-phosphate; L-tryptophan and glyceraldehyde-3-phosphate-forming] (EC 4.2.1.20), encoded by trpA or trpB or MetaCyc_GHUD_2820_MONOMER or MetaCyc_GHUD_2821_MONOMER.
- indole + D-glyceraldehyde 3-phosphate <=> (1S,2R)-1-C-(indol-3-yl)glycerol 3-phosphate(2-) in the intracellular. (1S,2R)-1-C-(indol-3-yl)glycerol 3-phosphate D-glyceraldehyde-3-phosphate-lyase (EC 4.1.2.8, 4.2.1.20), encoded by trpA or MetaCyc_GHUD_2820_MONOMER or MetaCyc_GHUD_2821_MONOMER.
- H(+) + 1-(2-carboxylatophenylamino)-1-deoxy-D-ribulose 5-phosphate(3-) <=> CO(2) + H2O + (1S,2R)-1-C-(indol-3-yl)glycerol 3-phosphate(2-) in the intracellular. 1-(2-Carboxyphenylamino)-1-deoxy-D-ribulose-5-phosphate carboxy-lyase(cyclizing) (EC 4.1.1.48), encoded by trpC or MetaCyc_GHUD_2771_MONOMER or MetaCyc_GHUD_2822_MONOMER.
- H(+) + prephenate <=> CO(2) + H2O + keto-phenylpyruvate in the intracellular. prephenate hydro-lyase (decarboxylating; phenylpyruvate-forming) (EC 1.3.1.12, 4.2.1.51, 4.2.1.91), encoded by CV_RS01050 or pheA or MetaCyc_GHUD_224_MONOMER or MetaCyc_GHUD_2411_MONOMER.
- H(+) + L-arogenate(1-) <=> CO(2) + H2O + L-phenylalanine in the intracellular. L-arogenate hydro-lyase (decarboxylating; L-phenylalanine-forming) (EC 4.2.1.51, 4.2.1.91), encoded by CV_RS01050 or pheA.
- prephenate + NAD(+) <=> NADH(2-) + CO(2) + 3-(4-hydroxyphenyl)pyruvate in the intracellular. Prephenate:NAD+ oxidoreductase(decarboxylating) (EC 1.3.1.12, 1.3.1.43, 1.3.1.52), encoded by CV_RS16805 or MetaCyc_GHUD_3489_MONOMER.
- 2-oxoglutarate + L-tyrosine zwitterion <=> 3-(4-hydroxyphenyl)pyruvate + L-glutamate in the intracellular. L-tyrosine:2-oxoglutarate aminotransferase (EC 2.6.1.1, 2.6.1.5, 2.6.1.57, 2.6.1.9), encoded by CV_RS00160 or hisC or CV_RS01565 or CV_RS11645.
- CO(2) + 3-(4-hydroxyphenyl)pyruvate + NADPH <=> NADP(+) + prephenate in the intracellular. Prephenate:NADP+ oxidoreductase(decarboxylating) (EC 1.3.1.13, 1.3.1.43), encoded by CV_RS16805.
- H(+) + NADPH + 3-Dehydroshikimate <=> NADP(+) + shikimate in the intracellular. Shikimate:NADP+ 3-oxidoreductase (EC 1.1.1.25, 1.1.1.282), encoded by aroE or MetaCyc_GHUD_3682_MONOMER.
- H(+) + 3-phosphoshikimate + ADP <=> ATP + shikimate in the intracellular. ATP:shikimate 3-phosphotransferase (EC 2.7.1.71), encoded by aroK or MetaCyc_GHUD_840_MONOMER.
- 3-Dehydroshikimate + pyrroloquinoline quinol(3-) <=> pyrroloquinoline quinone + shikimate in the intracellular. Shikimate:pyrroloquinoline-quinone 3-oxidoreductase (EC 1.1.5.8, 1.1.99.25), encoded by aroE.
- H(+) + NADH(2-) + 3-Dehydroshikimate <=> shikimate + NAD(+) in the intracellular. shikimate:NAD+ 3-oxidoreductase (EC 1.1.1.-, 1.1.1.25, 1.1.1.282), encoded by aroE.
- H2O + NAD(+) + L-phenylalanine <=> H(+) + NADH(2-) + NH4(+) + keto-phenylpyruvate in the intracellular. L-phenylalanine:NAD+ oxidoreductase (deaminating) (EC 1.4.1.20, 1.4.1.9), encoded by CV_RS00160 or CV_RS01565 or hisC or CV_RS11645.
- H(+) + anthranilate + H2O + pyruvate <=> NH4(+) + chorismate(2-) in the intracellular. chorismate pyruvate-lyase (amino-accepting; anthranilate-forming) (EC 4.1.3.27), encoded by CV_RS02785 or CV_RS10645 or trpE or CV_RS16825.
- chorismate(2-) + phosphate <=> 5-O-(1-carboxylatovinyl)-3-phosphonatoshikimate in the intracellular. 5-O-(1-Carboxyvinyl)-3-phosphoshikimate phosphate-lyase (chorismate-forming) (EC 4.2.3.5), encoded by aroC or MetaCyc_GHUD_1216_MONOMER.
- 3-phosphoshikimate + phosphoenolpyruvate <=> 5-O-(1-carboxylatovinyl)-3-phosphonatoshikimate + phosphate in the intracellular. Phosphoenolpyruvate:3-phosphoshikimate 5-O-(1-carboxyvinyl)-transferase (EC 2.5.1.19), encoded by aroA or MetaCyc_GHUD_3112_MONOMER.
- H(+) + anthranilate + pyruvate + L-glutamate <=> chorismate(2-) + L-glutamine zwitterion in the intracellular. Chorismate pyruvate-lyase (amino-accepting) (EC 4.1.3.27), encoded by CV_RS02785 or CV_RS10645 or trpE or CV_RS16825 or MetaCyc_GHUD_578_MONOMER or MetaCyc_GHUD_2230_MONOMER or MetaCyc_GHUD_2234_MONOMER.
- chorismate(2-) <=> prephenate in the intracellular. Chorismate pyruvatemutase (EC 5.4.99.5), encoded by pheA or MetaCyc_GHUD_2411_MONOMER.
- oxaloacetate + L-arogenate(1-) <=> L-aspartate(1-) + prephenate in the intracellular. L-arogenate:2-oxoglutarate aminotransferase (EC 2.6.1.57, 2.6.1.78), encoded by CV_RS01565 or CV_RS11645.
- 2-oxoglutarate + L-arogenate(1-) <=> prephenate + L-glutamate in the intracellular. L-arogenate:2-oxoglutarate aminotransferase (EC 2.6.1.79), encoded by CV_RS01565 or CV_RS11645.
- 2-oxoglutarate + L-phenylalanine <=> keto-phenylpyruvate + L-glutamate in the intracellular. L-Phenylalanine:2-oxoglutarate aminotransferase (EC 2.6.1.1, 2.6.1.24, 2.6.1.42, 2.6.1.5, 2.6.1.57, 2.6.1.58, 2.6.1.60, 2.6.1.7, 2.6.1.9), encoded by CV_RS01565 or CV_RS11645 or CV_RS00160 or hisC or MetaCyc_GHUD_1447_MONOMER or MetaCyc_GHUD_331_MONOMER or MetaCyc_GHUD_2438_MONOMER.
- H2O + dioxygen + L-phenylalanine <=> NH4(+) + keto-phenylpyruvate + hydrogen peroxide in the intracellular. L-Phenylalanine:oxygen oxidoreductase (deaminating) (EC 1.4.3.2), encoded by CV_RS00160 or CV_RS01565 or hisC or CV_RS11645.
- H(+) + H2O + dioxygen + L-tyrosine zwitterion <=> H(+) + NH4(+) + 3-(4-hydroxyphenyl)pyruvate + hydrogen peroxide in the intracellular. L-Tyrosine:oxygen oxidoreductase (deaminating) (EC 1.4.3.2), encoded by CV_RS00160 or CV_RS01565 or hisC or CV_RS11645.
- pyruvate + L-tyrosine zwitterion <=> 3-(4-hydroxyphenyl)pyruvate + L-alanine zwitterion in the intracellular. L-tyrosine:pyruvate aminotransferase (EC 2.6.1.58), encoded by CV_RS00160 or CV_RS01565 or hisC or CV_RS11645.
- pyruvate + L-phenylalanine <=> keto-phenylpyruvate + L-alanine zwitterion in the intracellular. L-phenylalanine:pyruvate aminotransferase (EC 2.6.1.58), encoded by CV_RS00160 or CV_RS01565 or hisC or CV_RS11645.
- 5,6,7,8-tetrahydrobiopterin + dioxygen + L-phenylalanine <=> H2O + D-erythro-7,8-dihydrobiopterin + L-tyrosine zwitterion in the intracellular. L-Phenylalanine,tetrahydrobiopterin:oxygen oxidoreductase (4-hydroxylating) (EC 1.14.16.1), encoded by phhA.
- H2O + L-tryptophan zwitterion <=> indole + L-serine in the intracellular. L-serine hydro-lyase (adding indole; L-tryptophan-forming) (EC 4.2.1.122, 4.2.1.20), encoded by trpB or trpA or MetaCyc_GHUD_2820_MONOMER or MetaCyc_GHUD_2821_MONOMER.
- H2O + D-erythrose 4-phosphate(2-) + phosphoenolpyruvate <=> 7-phospho-2-dehydro-3-deoxy-D-arabino-heptonate + phosphate in the intracellular. Phosphoenolpyruvate:D-erythrose-4-phosphate C-(1-carboxyvinyl)transferase (phosphate hydrolysing, 2-carboxy-2-oxoethyl-forming) (EC 2.5.1.54, 4.1.2.15), encoded by aroG or CV_RS07225 or CV_RS11530 or MetaCyc_GHUD_173_MONOMER or MetaCyc_GHUD_1522_MONOMER or MetaCyc_GHUD_2414_MONOMER.
- (-)-3-dehydroquinate + phosphate <=> 7-phospho-2-dehydro-3-deoxy-D-arabino-heptonate in the intracellular. 2-Dehydro-3-deoxy-D-arabino-heptonate 7-phosphate phosphate-lyase (cyclyzing) (EC 4.2.3.4, 4.6.1.3), encoded by aroB or CV_RS13870 or MetaCyc_GHUD_839_MONOMER or MetaCyc_GHUD_2892_MONOMER.
- anthranilate + 5-phosphoribosyl diphosphate <=> diphosphate(3-) + N-(5-phosphonato-beta-D-ribosyl)anthranilate in the intracellular. N-(5-Phospho-D-ribosyl)anthranilate:pyrophosphate phosphoribosyl-transferase (EC 2.4.2.18), encoded by trpD or MetaCyc_GHUD_2228_MONOMER.
- N-(5-phosphonato-beta-D-ribosyl)anthranilate <=> 1-(2-carboxylatophenylamino)-1-deoxy-D-ribulose 5-phosphate(3-) in the intracellular. N-(5-Phospho-beta-D-ribosyl)anthranilate ketol-isomerase (EC 5.3.1.24), encoded by CV_RS13545 or MetaCyc_GHUD_2822_MONOMER.
- H2O + 3-Dehydroshikimate <=> (-)-3-dehydroquinate in the intracellular. 3-Dehydroquinate hydro-lyase (EC 4.2.1.10), encoded by aroQ or MetaCyc_GHUD_1004_MONOMER.

Genes: trpA, trpB, MetaCyc_GHUD_2820_MONOMER, MetaCyc_GHUD_2821_MONOMER, CV_RS00160, hisC, CV_RS01565, CV_RS11645, MetaCyc_GHUD_1447_MONOMER, MetaCyc_GHUD_331_MONOMER, MetaCyc_GHUD_2438_MONOMER, phhA, aroG, CV_RS07225, CV_RS11530, MetaCyc_GHUD_173_MONOMER, MetaCyc_GHUD_1522_MONOMER, MetaCyc_GHUD_2414_MONOMER, aroC, MetaCyc_GHUD_1216_MONOMER, trpC, MetaCyc_GHUD_2771_MONOMER, MetaCyc_GHUD_2822_MONOMER, CV_RS13545, trpD, MetaCyc_GHUD_2228_MONOMER, CV_RS02785, CV_RS10645, trpE, CV_RS16825, MetaCyc_GHUD_578_MONOMER, MetaCyc_GHUD_2230_MONOMER, MetaCyc_GHUD_2234_MONOMER, pheA, MetaCyc_GHUD_2411_MONOMER, CV_RS01050, MetaCyc_GHUD_224_MONOMER, CV_RS16805, MetaCyc_GHUD_3489_MONOMER, aroA, MetaCyc_GHUD_3112_MONOMER, aroK, MetaCyc_GHUD_840_MONOMER, aroE, MetaCyc_GHUD_3682_MONOMER, aroQ, MetaCyc_GHUD_1004_MONOMER, aroB, CV_RS13870, MetaCyc_GHUD_839_MONOMER, MetaCyc_GHUD_2892_MONOMER